A KEGG organism pathway
Organism: Salmonella enterica subsp. enterica serovar Typhimurium SL1344 (Prokaryotes > Bacteria > Enterobacteria > Salmonella)
The steps and any description are KEGG's general ones. This genome's genes are matched to them by orthology.

Reaction sequence 1:
(1) Acetyl-CoA + Oxaloacetate <=> Citrate. Citrate + CoA <=> Acetyl-CoA + H2O + Oxaloacetate (R00351, EC 2.3.3.1). Catalysed by citrate synthase: gltA (SL1344_0712).
(2) Citrate <=> cis-Aconitate. Citrate <=> cis-Aconitate + H2O (R01325, EC 4.2.1.3). Catalysed by aconitate hydratase: acnA (SL1344_1644); aconitate hydratase 2 / 2-methylisocitrate dehydratase: acnB (SL1344_0159).
(3) cis-Aconitate <=> Isocitrate. Isocitrate <=> cis-Aconitate + H2O (R01900, EC 4.2.1.3). Catalysed by aconitate hydratase: acnA; aconitate hydratase 2 / 2-methylisocitrate dehydratase: acnB.
(4) Isocitrate => Glyoxylate. Isocitrate <=> Succinate + Glyoxylate (R00479, EC 4.1.3.1). Catalysed by isocitrate/methylisocitrate lyase: aceA (SL1344_4119).
(5) Acetyl-CoA + Glyoxylate <=> (S)-Malate. (S)-Malate + CoA <=> Acetyl-CoA + H2O + Glyoxylate (R00472, EC 2.3.3.9). Catalysed by malate synthase: aceB (SL1344_4118).
(6) (S)-Malate <=> Oxaloacetate. (S)-Malate + NAD+ <=> Oxaloacetate + NADH + H+ (R00342, EC 1.1.1.37). Catalysed by malate dehydrogenase: mdh (SL1344_3331).

Further reactions:
  Acetyl-CoA => Acetoacetyl-CoA. 2 Acetyl-CoA <=> CoA + Acetoacetyl-CoA (R00238, EC 2.3.1.9). Catalysed by acetyl-CoA C-acetyltransferase: yqeF (SL1344_2997).
  2-Phosphoglycolate => Glycolate. 2-Phosphoglycolate + H2O <=> Glycolate + Orthophosphate (R01334, EC 3.1.3.18). Catalysed by phosphoglycolate phosphatase: gph (SL1344_3449).
  Hydrogen peroxide => Oxygen. 2 Hydrogen peroxide <=> Oxygen + 2 H2O (R00009, EC 1.11.1.6). Catalysed by catalase: katE (SL1344_1253).
  Glycine => L-Serine. 5,10-Methylenetetrahydrofolate + Glycine + H2O <=> Tetrahydrofolate + L-Serine (R00945, EC 2.1.2.1). Catalysed by glycine hydroxymethyltransferase: glyA (SL1344_2517).
  Hydroxypyruvate => D-Glycerate. D-Glycerate + NAD+ <=> Hydroxypyruvate + NADH + H+ (R01388, EC 1.1.1.81). Catalysed by glyoxylate/hydroxypyruvate/2-ketogluconate reductase: yiaE (SL1344_3612); glyoxylate/hydroxypyruvate reductase: ycdW (SL1344_1072).
  Hydroxypyruvate => D-Glycerate. D-Glycerate + NADP+ <=> Hydroxypyruvate + NADPH + H+ (R01392, EC 1.1.1.79, 1.1.1.81). Catalysed by glyoxylate/hydroxypyruvate/2-ketogluconate reductase: yiaE; glyoxylate/hydroxypyruvate reductase: ycdW.
  Glycine => Ammonia. Glycine + Tetrahydrofolate + NAD+ <=> 5,10-Methylenetetrahydrofolate + Ammonia + CO2 + NADH + H+ (R01221, EC 1.4.1.27). Catalysed by glycine cleavage system P protein (glycine dehydrogenase): gcvP (SL1344_3029); dihydrolipoyl dehydrogenase: lpdA (SL1344_0154); glycine cleavage system T protein (aminomethyltransferase): gcvT (SL1344_3031); glycine cleavage system H protein: gcvH (SL1344_3030).
  Glyoxylate => 2-Hydroxy-3-oxopropanoate. 2 Glyoxylate <=> 2-Hydroxy-3-oxopropanoate + CO2 (R00013, EC 4.1.1.47). Catalysed by tartronate-semialdehyde synthase: gcl (SL1344_0510).
  Formate <=> CO2. Formate + NAD+ <=> H+ + CO2 + NADH (R00519, EC 1.17.1.9). Catalysed by formate dehydrogenase major subunit: fdoG (SL1344_3984); formate dehydrogenase iron-sulfur subunit: fdoH (SL1344_3983); formate dehydrogenase subunit gamma: fdoI (SL1344_3982).
  Glycolate <=> Glyoxylate. Glycolate + NADP+ <=> Glyoxylate + NADPH + H+ (R00465, EC 1.1.1.79). Catalysed by glyoxylate/hydroxypyruvate/2-ketogluconate reductase: yiaE; glyoxylate/hydroxypyruvate reductase: ycdW.
  L-Glutamate => L-Glutamine. ATP + L-Glutamate + Ammonia <=> ADP + Orthophosphate + L-Glutamine (R00253, EC 6.3.1.2). Catalysed by glutamine synthetase: glnA (SL1344_3954).
  Hydroxypyruvate <=> 2-Hydroxy-3-oxopropanoate (R01394, EC 5.3.1.22). Catalysed by hydroxypyruvate isomerase: gip (SL1344_0511).
  D-Glycerate <=> 2-Hydroxy-3-oxopropanoate. D-Glycerate + NAD+ <=> 2-Hydroxy-3-oxopropanoate + NADH + H+ (R01745, EC 1.1.1.60). Catalysed by 2-hydroxy-3-oxopropionate reductase: garRa (SL1344_0512), garRb (SL1344_3221).
  D-Glycerate <=> 2-Hydroxy-3-oxopropanoate. D-Glycerate + NADP+ <=> 2-Hydroxy-3-oxopropanoate + NADPH + H+ (R01747, EC 1.1.1.60). Catalysed by 2-hydroxy-3-oxopropionate reductase: garRa, garRb.
  D-Glycerate => 2-Phospho-D-glycerate. D-Glycerate + ATP <=> 2-Phospho-D-glycerate + ADP (R08572, EC 2.7.1.165). Catalysed by glycerate 2-kinase: glxK (SL1344_0518), SL1344_2940, garK (SL1344_3220).
  Acetate => Acetyl-CoA. ATP + Acetate + CoA <=> AMP + Diphosphate + Acetyl-CoA (R00235, EC 6.2.1.1). Catalysed by acetyl-CoA synthetase: acs (SL1344_4211).
  (R,R)-Tartaric acid <=> Oxaloacetate. (R,R)-Tartaric acid <=> Oxaloacetate + H2O (R00339, EC 4.2.1.32). Catalysed by L(+)-tartrate dehydratase alpha subunit: ttdA (SL1344_3327); L(+)-tartrate dehydratase beta subunit: ttdB (SL1344_3326).
  4-Hydroxy-2-oxoglutarate <=> Pyruvate + Glyoxylate (R00470, EC 4.1.3.42). Catalysed by 2-dehydro-3-deoxyphosphogluconate aldolase / (4S)-4-hydroxy-2-oxoglutarate aldolase: eda (SL1344_1818).
  N-Formylderivatives => Formate. 10-Formyltetrahydrofolate + H2O <=> Formate + Tetrahydrofolate (R00944, EC 3.5.1.10). Catalysed by formyltetrahydrofolate deformylase: purU (SL1344_1687).
  Ethylene glycol <=> Glycolaldehyde. Ethylene glycol + NAD+ <=> Glycolaldehyde + NADH + H+ (R01781, EC 1.1.1.77). Catalysed by lactaldehyde reductase: fucO (SL1344_2953).

The pathway described above: Glyoxylate and dicarboxylate metabolism - Salmonella enterica subsp. enterica serovar Typhimurium SL1344
KEGG pathway sey00630
Class: Metabolism > Carbohydrate metabolism

Modules complete in this genome:
  Glyoxylate cycle (M00012)
  Glycine cleavage system (M00621)
